# Cardiolipin Biosynthesis CL(i-12:0/21:0/21:0/a-25:0) (SMP0339040)

Organism: Mus musculus
Category: Metabolite Pathway / Metabolic

## Summary
Cardiolipin (CL) is an important component of the inner mitochondrial membrane where it constitutes about 20% of the total lipid composition. It is essential for the optimal function of numerous enzymes that are involved in mitochondrial energy metabolism (Wikipedia). Cardiolipin biosynthesis occurs mainly in the mitochondria, but there also exists an alternative synthesis route for CDP-diacylglycerol that takes place in the endoplasmic reticulum. This second route may supplement this pathway. All membrane-localized enzymes are coloured dark green in the image. First, dihydroxyacetone phosphate (or glycerone phosphate) from glycolysis is used by the cytosolic enzyme glycerol-3-phosphate dehydrogenase [NAD(+)] to synthesize sn-glycerol 3-phosphate. Second, the mitochondrial outer membrane enzyme glycerol-3-phosphate acyltransferase esterifies an acyl-group to the sn-1 position of sn-glycerol 3-phosphate to form 1-acyl-sn-glycerol 3-phosphate (lysophosphatidic acid or LPA). Third, the enzyme 1-acyl-sn-glycerol-3-phosphate acyltransferase converts LPA into phosphatidic acid (PA or 1,2-diacyl-sn-glycerol 3-phosphate) by esterifying an acyl-group to the sn-2 position of the glycerol backbone. PA is then transferred to the inner mitochondrial membrane to continue cardiolipin synthesis. Fourth, magnesium-dependent phosphatidate cytidylyltransferase catalyzes the conversion of PA into CDP-diacylglycerol. Fifth, CDP-diacylglycerol--glycerol-3-phosphate 3-phosphatidyltransferase synthesizes phosphatidylglycerophosphate (PGP). Sixth, phosphatidylglycerophosphatase and protein-tyrosine phosphatase dephosphorylates PGP to form phosphatidylglycerol (PG). Last, cardiolipin synthase catalyzes the synthesis of cardiolipin by transferring a phosphatidyl group from a second CDP-diacylglycerol to PG. It requires a divalent metal cation cofactor.

## References
PMID 3027100, PMID 3755721, PMID 3015943, PMID 1721057, PMID 16682971, PMID 16141072